AGORA2 Escherichia coli KTE37: Inositol phosphate metabolism
Organism: Escherichia coli KTE37
9 reactions and 8 genes.

1. 1-Phosphatidyl-1D-Myo-Inositol-3, 4-Bisphosphate 4-Phosphohydrolase (HMR_6549), EC 3.1.3.66
   Water + 1-phosphatidyl-1D-myo-inositol 3,4-bisphosphate(5-) => 1-phosphatidyl-1D-myo-inositol 3-phosphate(3-) + hydrogenphosphate  (cytosol)
   Genes: WG5_RS15845
   Rhea 17196; KEGG R07299

2. Inositol-1, 4, 5-Trisphosphate 3-Kinase (MI145PK)
   ATP + 1D-myo-inositol 1,4,5-trisphosphate(6-) => ADP + proton + 1D-myo-inositol 1,3,4,5-tetrakisphosphate(8-)  (cytosol)
   Genes: WP_000570527.1 or WG5_RS03180
   MetaNetX MNXR101564

3. Myo-Inositol 1-Phosphatase (MI1PP), EC 3.1.3.25
   Water + 1D-myo-inositol 1-phosphate(2-) => myo-inositol + hydrogenphosphate  (cytosol)
   Genes: WG5_RS00285
   Rhea 27673; KEGG R01185; MetaNetX MNXR101570

4. Inositol-3, 4-Bisphosphate 4-Phosphatase (MI34PP), EC 3.1.3.66
   Water + 1D-myo-Inositol 3,4-bisphosphate => 1D-myo-inositol 3-phosphate(2-) + hydrogenphosphate  (cytosol)
   Genes: WG5_RS15845
   MetaNetX MNXR100776

5. Myo-Inositol 3-Phosphatase (MI3PP), EC 3.1.3.25
   Water + 1D-myo-inositol 3-phosphate(2-) => myo-inositol + hydrogenphosphate  (cytosol)
   Genes: WG5_RS00285
   Rhea 30742; KEGG R01187; MetaNetX MNXR101574

6. Myo-Inositol 4-Phosphatase (MI4PP), EC 3.1.3.25
   Water + 1D-myo-inositol 4-phosphate(2-) => myo-inositol + hydrogenphosphate  (cytosol)
   Genes: WG5_RS00285
   Rhea 30738; KEGG R01186; MetaNetX MNXR101579

7. myo-Inositol-hexakisphosphate 6-phosphohydrolase (MINOHPPH)
   Water + myo-inositol hexakisphosphate(12-) <=> myo-inositol 1,3,4,5,6-pentakisphosphate(10-) + hydrogenphosphate  (cytosol)
   Genes: WP_001132964.1 or WG5_RS25535

8. Phosphatidylinositol-3,4,5-trisphosphate 3-phosphohydrolase (PITPPH)
   Water + 1-phosphatidyl-1D-myo-inositol 3,4,5-trisphosphate(7-) <=> phosphatidylinositol 4,5-bisphosphate + hydrogenphosphate  (cytosol)
   Genes: WP_000491483.1

9. ATP:1-phosphatidyl-1D-myo-inositol-4-phosphate 5-phosphotransferase (PMIPPT)
   ATP + 1-phosphatidyl-1D-myo-inositol 4-phosphate(3-) <=> ADP + proton + phosphatidylinositol 4,5-bisphosphate  (cytosol)
   Genes: WP_000818618.1